AGORA2 Staphylococcus epidermidis 41tr: Cholesterol metabolism
Organism: Staphylococcus epidermidis 41tr
5 reactions and 4 genes.

- Dimethylallyl diphosphate + Isopentenyl diphosphate → Geranyl diphosphate + Diphosphate in the cytosol. Dimethylallyltranstransferase (EC 2.5.1.1), encoded by unknown genes and H700_RS00990 and unknown gene.
- Geranyl diphosphate + Isopentenyl diphosphate → Farnesyl diphosphate + Diphosphate in the cytosol. Geranyltranstransferase (EC 2.5.1.10), encoded by unknown genes and H700_RS00990 and unknown gene.
- Farnesyl diphosphate + Isopentenyl diphosphate → 2-trans,6-trans,10-trans-geranylgeranyl diphosphate(3-) + Diphosphate in the cytosol. Farnesyltranstransferase (EC 2.5.1.29), encoded by H700_RS01195 or H700_RS01185.
- Farnesyl diphosphate + Isopentenyl diphosphate → Diphosphate + trans,trans,cis-Geranylgeranyl diphosphate in the cytosol. Farnesyltranstransferase (Trans, Trans, Cis-Geranylgeranyl Diphosphate-Generating) (EC 2.5.1.-), encoded by H700_RS00635.
- CoA + (R)-mevalonate + 2 NADP+ ⇌ 2 H+ + Hydroxymethylglutaryl-CoA + 2 NADPH in the cytosol. (R)-Mevalonate:NADP+ Oxidoreductase (Coa Acylating) (EC 1.1.1.34), no gene assigned.

Genes: H700_RS00990, H700_RS01195, H700_RS01185, H700_RS00635